Lactobacillus reuteri strain 105o (Tjmoutinho/Lactobacillus): Reactions with no subsystem (part 2 of 2)
Organism: Limosilactobacillus reuteri
271 reactions and 203 genes.

reaction | equation | compartment | EC | gene rule | PMID
rxn05404_c: 13-methyl-tetra-decanoyl-ACP:malonyl-[acyl-carrier-protein] C-acyltransferase (decarboxylating) | Malonyl-acyl-carrierprotein- + 13-methyl-tetra-decanoyl-ACP => CO2 + ACP + 15-methyl-3-oxo-hexa-decanoyl-ACP | cytosol | 2.3.1.0 | 1598_._337_._peg_._409 or 1598_._337_._peg_._410 | -
rxn05405_c: 15-methyl-3-oxo-hexa-decanoyl-ACP:NADP+ oxidoreductase | NADPH + H+ + 15-methyl-3-oxo-hexa-decanoyl-ACP => NADP + 15-methyl-3-hydroxy-hexa-decanoyl-ACP | cytosol | 1.1.1.0 | - | -
rxn05406_c: 15-methyl-3-hydroxy-hexa-decanoyl-ACP hydro-lyase | 15-methyl-3-hydroxy-hexa-decanoyl-ACP => H2O + 15-methyl-trans-hexa-dec-2-enoyl-ACP | cytosol | 4.2.1.0 | - | -
rxn05444_c: 15-methyl-trans-hexa-dec-2-enoyl-ACP:NAD+ oxidoreductase (A-specific) | NADH + H+ + 15-methyl-trans-hexa-dec-2-enoyl-ACP => NAD + 15-methyl-hexa-decanoyl-ACP | cytosol | 1.3.1.0 | 1598_._337_._peg_._111 or 1598_._337_._peg_._112 | -
rxn05454_c: 15-methyl-hexa-decanoyl-ACP:[acyl-carrier-protein] transferase | CoA + 2 H+ + 15-methyl-hexa-decanoyl-ACP => fa11coa + ACP | cytosol | 2.3.1.0 | - | -
rxn05367_c: 6-methyl-octanoyl-ACP:malonyl-[acyl-carrier-protein] C-acyltransferase (decarboxylating) | Malonyl-acyl-carrierprotein- + 6-methyl-octanoyl-ACP => CO2 + ACP + 8-methyl-3-oxo-decanoyl-ACP | cytosol | 2.3.1.0 | 1598_._337_._peg_._409 or 1598_._337_._peg_._410 | -
rxn05368_c: 8-methyl-3-oxo-decanoyl-ACP:NADP+ oxidoreductase | NADPH + H+ + 8-methyl-3-oxo-decanoyl-ACP => NADP + 8-methyl-3-hydroxy-decanoyl-ACP | cytosol | 1.1.1.0 | - | -
rxn05369_c: 8-methyl-3-hydroxy-decanoyl-ACP hydro-lyase | 8-methyl-3-hydroxy-decanoyl-ACP => H2O + 8-methyl-trans-dec-2-enoyl-ACP | cytosol | 4.2.1.0 | - | -
rxn05435_c: 8-methyl-trans-dec-2-enoyl-ACP:NAD+ oxidoreductase (A-specific) | NADH + H+ + 8-methyl-trans-dec-2-enoyl-ACP => NAD + 8-methyl-decanoyl-ACP | cytosol | 1.3.1.0 | 1598_._337_._peg_._111 or 1598_._337_._peg_._112 | -
rxn05371_c: 8-methyl-decanoyl-ACP:malonyl-[acyl-carrier-protein] C-acyltransferase (decarboxylating) | Malonyl-acyl-carrierprotein- + 8-methyl-decanoyl-ACP => CO2 + ACP + 10-methyl-3-oxo-dodecanoyl-ACP | cytosol | 2.3.1.0 | 1598_._337_._peg_._409 or 1598_._337_._peg_._410 | -
rxn05372_c: 10-methyl-3-oxo-dodecanoyl-ACP:NADP+ oxidoreductase | NADPH + H+ + 10-methyl-3-oxo-dodecanoyl-ACP => NADP + 10-methyl-3-hydroxy-dodecanoyl-ACP | cytosol | 1.1.1.0 | - | -
rxn05373_c: 10-methyl-3-hydroxy-dodecanoyl-ACP hydro-lyase | 10-methyl-3-hydroxy-dodecanoyl-ACP => H2O + 10-methyl-trans-dodec-2-enoyl-ACP | cytosol | 4.2.1.0 | - | -
rxn05436_c: 10-methyl-trans-dodec-2-enoyl-ACP:NAD+ oxidoreductase (A-specific) | NADH + H+ + 10-methyl-trans-dodec-2-enoyl-ACP => NAD + 10-methyl-dodecanoyl-ACP | cytosol | 1.3.1.0 | 1598_._337_._peg_._111 or 1598_._337_._peg_._112 | -
rxn05375_c: 10-methyl-dodecanoyl-ACP:malonyl-[acyl-carrier-protein] C-acyltransferase (decarboxylating) | Malonyl-acyl-carrierprotein- + 10-methyl-dodecanoyl-ACP => CO2 + ACP + 12-methyl-3-oxo-tetra-decanoyl-ACP | cytosol | 2.3.1.0 | 1598_._337_._peg_._409 or 1598_._337_._peg_._410 | -
rxn05376_c: 12-methyl-3-oxo-tetra-decanoyl-ACP:NADP+ oxidoreductase | NADPH + H+ + 12-methyl-3-oxo-tetra-decanoyl-ACP => NADP + 12-methyl-3-hydroxy-tetra-decanoyl-ACP | cytosol | 1.1.1.0 | - | -
rxn05377_c: 12-methyl-3-hydroxy-tetra-decanoyl-ACP hydro-lyase | 12-methyl-3-hydroxy-tetra-decanoyl-ACP => H2O + 12-methyl-trans-tetra-dec-2-enoyl-ACP | cytosol | 4.2.1.0 | - | -
rxn05437_c: 12-methyl-trans-tetra-dec-2-enoyl-ACP:NAD+ oxidoreductase (A-specific) | NADH + H+ + 12-methyl-trans-tetra-dec-2-enoyl-ACP => NAD + 12-methyl-tetra-decanoyl-ACP | cytosol | 1.3.1.0 | 1598_._337_._peg_._111 or 1598_._337_._peg_._112 | -
rxn05379_c: 12-methyl-tetra-decanoyl-ACP:malonyl-[acyl-carrier-protein] C-acyltransferase (decarboxylating) | Malonyl-acyl-carrierprotein- + 12-methyl-tetra-decanoyl-ACP => CO2 + ACP + 14-methyl-3-oxo-hexa-decanoyl-ACP | cytosol | 2.3.1.0 | 1598_._337_._peg_._409 or 1598_._337_._peg_._410 | -
rxn05380_c: 14-methyl-3-oxo-hexa-decanoyl-ACP:NADP+ oxidoreductase | NADPH + H+ + 14-methyl-3-oxo-hexa-decanoyl-ACP => NADP + 14-methyl-3-hydroxy-hexa-decanoyl-ACP | cytosol | 1.1.1.0 | - | -
rxn05381_c: 14-methyl-3-hydroxy-hexa-decanoyl-ACP hydro-lyase | 14-methyl-3-hydroxy-hexa-decanoyl-ACP => H2O + 14-methyl-trans-hexa-dec-2-enoyl-ACP | cytosol | 4.2.1.0 | - | -
rxn05438_c: 14-methyl-trans-hexa-dec-2-enoyl-ACP:NAD+ oxidoreductase (A-specific) | NADH + H+ + 14-methyl-trans-hexa-dec-2-enoyl-ACP => NAD + 14-methyl-hexa-decanoyl-ACP | cytosol | 1.3.1.0 | 1598_._337_._peg_._111 or 1598_._337_._peg_._112 | -
rxn05452_c: 14-methyl-hexa-decanoyl-ACP:[acyl-carrier-protein] transferase | CoA + 2 H+ + 14-methyl-hexa-decanoyl-ACP => fa12coa + ACP | cytosol | 2.3.1.0 | - | -
rxn05413_c: 4-methyl-pentanoyl-ACP:malonyl-[acyl-carrier-protein] C-acyltransferase (decarboxylating) | Malonyl-acyl-carrierprotein- + 4-methyl-pentanoyl-ACP => CO2 + ACP + 6-methyl-3-oxo-heptanoyl-ACP | cytosol | 2.3.1.0 | 1598_._337_._peg_._409 or 1598_._337_._peg_._410 | -
rxn05417_c: 6-methyl-heptanoyl-ACP:malonyl-[acyl-carrier-protein] C-acyltransferase (decarboxylating) | Malonyl-acyl-carrierprotein- + 6-methyl-heptanoyl-ACP => CO2 + ACP + 8-methyl-3-oxo-nonanoyl-ACP | cytosol | 2.3.1.0 | 1598_._337_._peg_._409 or 1598_._337_._peg_._410 | -
rxn05429_c: 12-methyl-tridecanoyl-ACP:malonyl-[acyl-carrier-protein] C-acyltransferase (decarboxylating) | Malonyl-acyl-carrierprotein- + 12-methyl-tridecanoyl-ACP => CO2 + ACP + 14-methyl-3-oxo-pentadecanoyl-ACP | cytosol | 2.3.1.0 | 1598_._337_._peg_._409 or 1598_._337_._peg_._410 | -
rxn05409_c: 2-methylpropionyl-ACP:malonyl-[acyl-carrier-protein] C-acyltransferase (decarboxylating) | Malonyl-acyl-carrierprotein- + isobutyryl-ACP => CO2 + ACP + 4-methyl-3-oxo-pentanoyl-ACP | cytosol | 2.3.1.0 | 1598_._337_._peg_._409 or 1598_._337_._peg_._410 | -
rxn05363_c: 4-methyl-hexanoyl-ACP:malonyl-[acyl-carrier-protein] C-acyltransferase (decarboxylating) | Malonyl-acyl-carrierprotein- + 4-methyl-hexanoyl-ACP => CO2 + ACP + 6-methyl-3-oxo-octanoyl-ACP | cytosol | 2.3.1.0 | 1598_._337_._peg_._409 or 1598_._337_._peg_._410 | -
rxn05364_c: 6-methyl-3-oxo-octanoyl-ACP:NADP+ oxidoreductase | NADPH + H+ + 6-methyl-3-oxo-octanoyl-ACP => NADP + 6-methyl-3-hydroxy-octanoyl-ACP | cytosol | 1.1.1.0 | - | -
rxn05365_c: 6-methyl-3-hydroxy-octanoyl-ACP hydro-lyase | 6-methyl-3-hydroxy-octanoyl-ACP => H2O + 6-methyl-trans-oct-2-enoyl-ACP | cytosol | 4.2.1.0 | - | -
rxn05434_c: 6-methyl-trans-oct-2-enoyl-ACP:NAD+ oxidoreductase (A-specific) | NADH + H+ + 6-methyl-trans-oct-2-enoyl-ACP => NAD + 6-methyl-octanoyl-ACP | cytosol | 1.3.1.0 | 1598_._337_._peg_._111 or 1598_._337_._peg_._112 | -
rxn05460_c: 3-Oxooctodecanoyl-ACP:malonyl-[acyl-carrier-protein] C-acyltransferase (decarboxylating) | hexadecanoyl-acp + Malonyl-acyl-carrierprotein- => CO2 + ACP + 3-Oxooctodecanoyl-ACP | cytosol | 2.3.1.0 | 1598_._337_._peg_._409 or 1598_._337_._peg_._410 | -
rxn05421_c: 8-methyl-nonanoyl-ACP:malonyl-[acyl-carrier-protein] C-acyltransferase (decarboxylating) | Malonyl-acyl-carrierprotein- + 8-methyl-nonanoyl-ACP => CO2 + ACP + 10-methyl-3-oxo-undecanoyl-ACP | cytosol | 2.3.1.0 | 1598_._337_._peg_._409 or 1598_._337_._peg_._410 | -
rxn05360_c: 4-methyl-3-oxo-hexanoyl-ACP:NADP+ oxidoreductase | NADPH + H+ + 4-methyl-3-oxo-hexanoyl-ACP => NADP + 4-methyl-3-hydroxy-hexanoyl-ACP | cytosol | 1.1.1.0 | - | -
rxn05361_c: 4-methyl-3-hydroxy-hexanoyl-ACP hydro-lyase | 4-methyl-3-hydroxy-hexanoyl-ACP => H2O + 4-methyl-trans-hex-2-enoyl-ACP | cytosol | 4.2.1.0 | - | -
rxn05433_c: 4-methyl-trans-hex-2-enoyl-ACP:NAD+ oxidoreductase (A-specific) | NADH + H+ + 4-methyl-trans-hex-2-enoyl-ACP => NAD + 4-methyl-hexanoyl-ACP | cytosol | 1.3.1.0 | 1598_._337_._peg_._111 or 1598_._337_._peg_._112 | -
rxn05446_c: 6-methyl-trans-hept-2-enoyl-ACP:NAD+ oxidoreductase (A-specific) | NADH + H+ + 6-methyl-trans-hept-2-enoyl-ACP => NAD + 6-methyl-heptanoyl-ACP | cytosol | 1.3.1.0 | 1598_._337_._peg_._111 or 1598_._337_._peg_._112 | -
rxn09562_c: guanylate kinase (GMP:dATP) | H+ + dATP + GMP <=> GDP + dADP | cytosol | - | 1598_._337_._peg_._1108 or 1598_._337_._peg_._171 | -
rxn03282_c: rxn03282 | NAD + 5beta-Cholestane-3alpha,7alpha,26-triol <=> NADH + H+ + 3alpha,7alpha-Dihydroxy-5beta-cholestan-26-al | cytosol | 1.1.1.1 | 1598_._337_._peg_._1283 or 1598_._337_._peg_._1301 or 1598_._337_._peg_._522 or 1598_._337_._peg_._877 | -
rxn01259_c: Isomaltose 6-alpha-D-glucanohydrolase | H2O + Brachiose => 2 D-Glucose | cytosol | 3.2.1.10 | 1598_._337_._peg_._2096 | -
rxn13784_c: RNA transcription | => RNA transcription | cytosol | - | 1598_._337_._peg_._1237 and 1598_._337_._peg_._1296 and 1598_._337_._peg_._1297 and 1598_._337_._peg_._154 and 1598_._337_._peg_._1841 and 1598_._337_._peg_._2025 and 1598_._337_._peg_._2026 and 1598_._337_._peg_._225 and 1598_._337_._peg_._679 | -
rxn02936_c: 3-Phospho-D-erythronate hydro-lyase | 3-Phospho-D-erythronate <=> H2O + Phosphoenol-4-deoxy-3-tetrulosonate | cytosol | 4.2.1.11 | 1598_._337_._peg_._2062 or 1598_._337_._peg_._2110 or 1598_._337_._peg_._92 | -
rxn02584_c: N-Methylhexanamide amidohydrolase | H2O + N-Methylhexanamide <=> Methanamine + Hexanoate | cytosol | 3.5.1.39 | 1598_._337_._peg_._760 | -
rxn02379_c: alpha-D-Hexose 1-phosphate 1,6-phosphomutase | alpha-D-Hexose 1-phosphate <=> alpha-D-Hexose 6-phosphate | cytosol | 5.4.2.2 | 1598_._337_._peg_._2072 | -
rxn01133_c: Acetyl-CoA:maltose O-acetyltransferase | Acetyl-CoA + Maltose => CoA + Acetyl-maltose | cytosol | 2.3.1.79 | 1598_._337_._peg_._1223 | -
rxn10321_c: isotetradecanoyl-lipoteichoic acid synthesis (n=24), unlinked, D-alanine substituted | 24 ATP + 24 D-Alanine + Isotetradecanoyllipoteichoic acid (n=24), linked, unsubstituted => 24 PPi + 24 AMP + 48 H+ + Isotetradecanoyllipoteichoic acid (n=24), linked, D-alanine substituted | cytosol | - | 1598_._337_._peg_._61 | -
rxn12643_c: aminopeptidase | H2O + Ala-Leu => L-Alanine + L-Leucine | cytosol | 3.4.13.18 | 1598_._337_._peg_._1744 or 1598_._337_._peg_._183 | -
rxn05872_c: Secondary_alcohol:NAD+ oxidoreductase | NAD + Secondary alcohol <=> NADH + H+ + Ketone | cytosol | 1.1.1.1 | 1598_._337_._peg_._1283 or 1598_._337_._peg_._1301 or 1598_._337_._peg_._522 or 1598_._337_._peg_._877 | -
rxn10299_c: myristoyl-lipoteichoic acid synthesis (n=24), linked, glucose substituted | 24 UDP-glucose + Myristoyllipoteichoic acid (n=24), linked, unsubstituted <=> 24 UDP + Myristoyllipoteichoic acid (n=24), linked, glucose substituted | cytosol | 2.4.1.52 | 1598_._337_._peg_._2093 or 1598_._337_._peg_._2094 | -
rxn13782_c: Protein biosynthesis | => Protein biosynthesis | cytosol | - | (1598_._337_._peg_._1649 or 1598_._337_._peg_._1854) and (1598_._337_._peg_._885 or 1598_._337_._peg_._934) and 1598_._337_._peg_._1160 and 1598_._337_._peg_._1185 and 1598_._337_._peg_._1292 and 1598_._337_._peg_._1293 and 1598_._337_._peg_._144 and 1598_._337_._peg_._149 and 1598_._337_._peg_._1563 and 1598_._337_._peg_._1567 and 1598_._337_._peg_._1582 and 1598_._337_._peg_._160 and 1598_._337_._peg_._1604 and 1598_._337_._peg_._1605 and 1598_._337_._peg_._167 and 1598_._337_._peg_._17 and 1598_._337_._peg_._1824 and 1598_._337_._peg_._1825 and 1598_._337_._peg_._1826 and 1598_._337_._peg_._1834 and 1598_._337_._peg_._1835 and 1598_._337_._peg_._1840 and 1598_._337_._peg_._1842 and 1598_._337_._peg_._1843 and 1598_._337_._peg_._1844 and 1598_._337_._peg_._1848 and 1598_._337_._peg_._1849 and 1598_._337_._peg_._185 and 1598_._337_._peg_._1850 and 1598_._337_._peg_._1851 and 1598_._337_._peg_._1852 and 1598_._337_._peg_._1853 and 1598_._337_._peg_._1855 and 1598_._337_._peg_._1856 and 1598_._337_._peg_._1857 and 1598_._337_._peg_._1858 and 1598_._337_._peg_._1859 and 1598_._337_._peg_._1860 and 1598_._337_._peg_._1861 and 1598_._337_._peg_._1862 and 1598_._337_._peg_._1863 and 1598_._337_._peg_._1864 and 1598_._337_._peg_._1865 and 1598_._337_._peg_._1866 and 1598_._337_._peg_._1867 and 1598_._337_._peg_._1868 and 1598_._337_._peg_._187 and 1598_._337_._peg_._1870 and 1598_._337_._peg_._1936 and 1598_._337_._peg_._1937 and 1598_._337_._peg_._207 and 1598_._337_._peg_._210 and 1598_._337_._peg_._2168 and 1598_._337_._peg_._222 and 1598_._337_._peg_._223 and 1598_._337_._peg_._24 and 1598_._337_._peg_._427 and 1598_._337_._peg_._44 and 1598_._337_._peg_._486 and 1598_._337_._peg_._509 and 1598_._337_._peg_._514 and 1598_._337_._peg_._619 and 1598_._337_._peg_._680 and 1598_._337_._peg_._687 and 1598_._337_._peg_._689 and 1598_._337_._peg_._691 and 1598_._337_._peg_._771 and 1598_._337_._peg_._78 and 1598_._337_._peg_._83 and 1598_._337_._peg_._834 and 1598_._337_._peg_._888 and 1598_._337_._peg_._925 and 1598_._337_._peg_._941 and 1598_._337_._peg_._942 and 1598_._337_._peg_._953 | -
rxn10258_c: isohexadecanoyl-Diacylglycerol kinase | ATP + 1,2-Diisohexadecanoyl-sn-glycerol <=> ADP + 1,2-diisohexadecanoyl-sn-glycerol 3-phosphate | cytosol | 2.7.1.107 | 1598_._337_._peg_._219 | -
rxn10225_c: isohexadecanoyl-phosphatidate cytidylyltransferase | CTP + 1,2-diisohexadecanoyl-sn-glycerol 3-phosphate <=> PPi + H+ + CDP-1,2-diisohexadecanoylglycerol | cytosol | 2.7.7.41 | 1598_._337_._peg_._1232 | -
rxn10316_c: palmitoyl-lipoteichoic acid synthesis (n=24), unlinked, D-alanine substituted | 24 ATP + 24 D-Alanine + Palmitoyllipoteichoic acid (n=24), linked, unsubstituted => 24 PPi + 24 AMP + 48 H+ + Palmitoyllipoteichoic acid (n=24), linked, D-alanine substituted | cytosol | - | 1598_._337_._peg_._61 | -
rxn10324_c: isohexadecanoyl-lipoteichoic acid synthesis (n=24), unlinked, D-alanine substituted | 24 ATP + 24 D-Alanine + Isohexadecanoyllipoteichoic acid (n=24), linked, unsubstituted => 24 PPi + 24 AMP + 48 H+ + Isohexadecanoyllipoteichoic acid (n=24), linked, D-alanine substituted | cytosol | - | 1598_._337_._peg_._61 | -
rxn09989_c: Maltodextrin glucosidase (dextrin) | 5 H2O + Dextrin => 6 D-Glucose | cytosol | - | 1598_._337_._peg_._2096 | -
rxn10305_c: anteisopentadecanoyl-lipoteichoic acid synthesis (n=24), linked, glucose substituted | 24 UDP-glucose + Anteisopentadecanoyllipoteichoic acid (n=24), linked, unsubstituted <=> 24 UDP + Anteisopentadecanoyllipoteichoic acid (n=24), linked, glucose substituted | cytosol | 2.4.1.52 | 1598_._337_._peg_._2093 or 1598_._337_._peg_._2094 | -
rxn02737_c: UDPglucosamine 4-epimerase | UDP-glucosamine <=> UDP-galactosamine | cytosol | 5.1.3.16 | 1598_._337_._peg_._540 | -
rxn06062_c: O-Acylcarnitine acylhydrolase | H2O + O-Acylcarnitine <=> Carboxylic acid + H+ + Carnitine | cytosol | 3.1.1.28 | 1598_._337_._peg_._639 | -
rxn07056_c: rxn07056 | H2O + Amide <=> NH3 + Carboxylic acid | cytosol | 3.5.1.1, 3.5.1.12, 3.5.1.19 | 1598_._337_._peg_._212 | -
rxn01754_c: ATP:erythritol 4-phosphotransferase | ATP + Phycite <=> ADP + D-Erythritol 4-phosphate | cytosol | 2.7.1.27 | 1598_._337_._peg_._1693 | -
rxn04132_c: rxn04132 | H2O + 5-Hydroxyisourate => CO2 + H+ + (R)-Allantoin | cytosol | - | - | -
rxn02576_c: ATP:viomycin O-phosphotransferase | ATP + Viomycin <=> ADP + H+ + O-Phosphoviomycin | cytosol | 2.7.1.103 | 1598_._337_._peg_._219 | -
rxn10257_c: anteisopentadecanoyl-Diacylglycerol kinase | ATP + 1,2-Dianteisopentadecanoyl-sn-glycerol <=> ADP + 1,2-dianteisopentadecanoyl-sn-glycerol 3-phosphate | cytosol | 2.7.1.107 | 1598_._337_._peg_._219 | -
rxn10224_c: anteisopentadecanoyl-phosphatidate cytidylyltransferase | CTP + 1,2-dianteisopentadecanoyl-sn-glycerol 3-phosphate <=> PPi + H+ + CDP-1,2-dianteisopentadecanoylglycerol | cytosol | 2.7.7.41 | 1598_._337_._peg_._1232 | -
rxn10323_c: anteisopentadecanoyl-lipoteichoic acid synthesis (n=24), unlinked, D-alanine substituted | 24 ATP + 24 D-Alanine + Anteisopentadecanoyllipoteichoic acid (n=24), linked, unsubstituted => 24 PPi + 24 AMP + 47 H+ + Anteisopentadecanoyllipoteichoic acid (n=24), linked, D-alanine substituted | cytosol | - | 1598_._337_._peg_._61 | -
rxn03378_c: Se-Adenosylselenohomocysteine hydrolase | H2O + Se-Adenosylselenohomocysteine <=> Adenosine + Selenohomocysteine | cytosol | 3.3.1.1 | 1598_._337_._peg_._84 | -
rxn03380_c: L-Serine hydro-lyase (adding homocysteine) | L-Serine + Selenohomocysteine <=> H2O + Selenocystathionine | cytosol | 4.2.1.22 | 1598_._337_._peg_._1395 | -
rxn06197_c: ATP:protein-L-histidine N(pi)-phosphotransferase | ATP + Protein histidine <=> ADP + H+ + Protein N-pros-phosphohistidine | cytosol | 2.7.13.1 | 1598_._337_._peg_._798 | -
rxn10303_c: isotetradecanoyl-lipoteichoic acid synthesis (n=24), linked, glucose substituted | 24 UDP-glucose + Isotetradecanoyllipoteichoic acid (n=24), linked, unsubstituted <=> 24 UDP + Isotetradecanoyllipoteichoic acid (n=24), linked, glucose substituted | cytosol | 2.4.1.52 | 1598_._337_._peg_._2093 or 1598_._337_._peg_._2094 | -
rxn06750_c: rxn06750 | CMP-N-acetylneuraminate + GM2 <=> CMP + H+ + GD2 | cytosol | 2.4.99.8 | 1598_._337_._peg_._176 | -
rxn05445_c: 4-methyl-trans-pent-2-enoyl-ACP:NAD+ oxidoreductase (A-specific) | NADH + H+ + 4-methyl-trans-pent-2-enoyl-ACP => NAD + 4-methyl-pentanoyl-ACP | cytosol | 1.3.1.0 | 1598_._337_._peg_._111 or 1598_._337_._peg_._112 | -
rxn05449_c: 12-methyl-trans-tridec-2-enoyl-ACP:NAD+ oxidoreductase (A-specific) | NADH + H+ + 12-methyl-trans-tridec-2-enoyl-ACP => NAD + 12-methyl-tridecanoyl-ACP | cytosol | 1.3.1.0 | 1598_._337_._peg_._111 or 1598_._337_._peg_._112 | -
rxn06870_c: [Protein]-L-serine epimerase | Protein serine <=> [Protein]-D-serine | cytosol | 5.1.1.16 | 1598_._337_._peg_._779 | -
rxn06728_c: CMP-N-acetylneuraminate:alpha-N-acetylneuraminyl-2,3-beta-D-galactoside alpha-2,8-N-acetylneuraminyltransferase | CMP-N-acetylneuraminate + alpha-N-Acetylneuraminyl-2,3-beta-D-galactosyl-R <=> CMP + H+ + alpha-N-Acetylneuraminyl-2,8-alpha-N-acetylneuraminyl-2,3-beta-D- galactosyl-R | cytosol | 2.4.99.8 | 1598_._337_._peg_._176 | -
rxn10306_c: isohexadecanoyl-lipoteichoic acid synthesis (n=24), linked, glucose substituted | 24 UDP-glucose + Isohexadecanoyllipoteichoic acid (n=24), linked, unsubstituted <=> 24 UDP + Isohexadecanoyllipoteichoic acid (n=24), linked, glucose substituted | cytosol | 2.4.1.52 | 1598_._337_._peg_._2093 or 1598_._337_._peg_._2094 | -
rxn02391_c: Lysolecithin 2,3-acylmutase | 3-Lysolecithin <=> 2-Lysolecithin | cytosol | 5.4.1.1 | 1598_._337_._peg_._1477 or 1598_._337_._peg_._582 | -
rxn01480_c: 3-Hydroxy-2-methylpropanoate:NAD+ oxidoreductase | NAD + 3-Hydroxyisobutyrate <=> NADH + H+ + 3-Oxo-2-methylpropanoate | cytosol | 1.1.1.31 | 1598_._337_._peg_._479 | -
rxn01241_c: Dihydrolipoamide:NAD+ oxidoreductase | NAD + Dihydrolipoamide <=> NADH + H+ + Lipoamide | cytosol | 1.8.1.4 | 1598_._337_._peg_._1618 or 1598_._337_._peg_._726 | -
rxn08294_c: diacylglycerol kinase (n-C12:0) | ATP + 1,2-Diacyl-sn-glycerol didodecanoyl <=> ADP + 1,2-didodecanoyl-sn-glycerol 3-phosphate | cytosol | 2.7.1.107 | 1598_._337_._peg_._219 | -
rxn08306_c: CDP-diacylglycerol synthetase (n-C12:0) | CTP + 1,2-didodecanoyl-sn-glycerol 3-phosphate <=> PPi + H+ + CDP-1,2-didodecanoylglycerol | cytosol | 2.7.7.41 | 1598_._337_._peg_._1232 | -
rxn08620_c: glucosyltransferase III (LPS core synthesis) | UDP-glucose + glucosyl-galactosyl-glucosyl-inner core oligosaccharide lipid A <=> UDP + glucosyl-glucosyl-galactosyl-glucosyl-inner core oligosaccharide lipid A | cytosol | - | 1598_._337_._peg_._327 | -
rxn05447_c: 8-methyl-trans-non-2-enoyl-ACP:NAD+ oxidoreductase (A-specific) | NADH + H+ + 8-methyl-trans-non-2-enoyl-ACP => NAD + 8-methyl-nonanoyl-ACP | cytosol | 1.3.1.0 | 1598_._337_._peg_._111 or 1598_._337_._peg_._112 | -
rxn03409_c: Undecaprenyl-diphospho-N-acetylmuramoyl-(N-acetylglucosamine)- | ATP + NH3 + Undecaprenyl-diphospho-N-acetylmuramoyl--N-acetylglucosamine-L-ala-D-glu-meso-2-6-diaminopimeloyl-D-ala-D-ala => ADP + Phosphate + H+ + Undecaprenyl-diphospho-N-acetylmuramoyl-(N-acetylglucosamine)-L-alanyl-D-glutaminyl-meso-2,6-diaminopimeloyl-D-alanyl-D-alanine | cytosol | 6.3.1.2 | 1598_._337_._peg_._926 | -
rxn10052_c: adenylate kinase (Inorganic triphosphate) | AMP + Triphosphate <=> ADP + PPi | cytosol | - | 1598_._337_._peg_._1846 | -
rxn04133_c: rxn04133 | H2O + 5-Hydroxyisourate => CO2 + H+ + Allantoin | cytosol | - | - | -
rxn00231_c: Acetamide amidohydrolase | H2O + Acetamide => NH3 + Acetate | cytosol | 3.5.1.4 | 1598_._337_._peg_._547 | -
rxn09296_c: hydrogen peroxide reductase (thioredoxin) | H2O2 + trdrd => 2 H2O + trdox | cytosol | 1.11.1.- | Thioredoxin or Thioredoxin | -
rxn05464_c: trans-Octodec-2-enoyl-ACP:NAD+ oxidoreductase (A-specific) | NADH + H+ + trans-Octodec-2-enoyl-ACP => NAD + Octodecanoyl-ACP | cytosol | 1.3.1.0 | 1598_._337_._peg_._111 or 1598_._337_._peg_._112 | -
rxn10255_c: isotetradecanoyl-Diacylglycerol kinase | ATP + 1,2-Diisotetradecanoyl-sn-glycerol <=> ADP + 1,2-diisotetradecanoyl-sn-glycerol 3-phosphate | cytosol | 2.7.1.107 | 1598_._337_._peg_._219 | -
rxn10222_c: isotetradecanoyl-phosphatidate cytidylyltransferase | CTP + 1,2-diisotetradecanoyl-sn-glycerol 3-phosphate <=> PPi + H+ + CDP-1,2-diisotetradecanoylglycerol | cytosol | 2.7.7.41 | 1598_._337_._peg_._1232 | -
rxn06759_c: rxn06759 | CMP-N-acetylneuraminate + GM1 <=> CMP + H+ + GD1b | cytosol | 2.4.99.8 | 1598_._337_._peg_._176 | -
rxn08295_c: diacylglycerol kinase (n-C14:0) | ATP + 1,2-Diacyl-sn-glycerol ditetradecanoyl <=> ADP + 1,2-ditetradecanoyl-sn-glycerol 3-phosphate | cytosol | 2.7.1.107 | 1598_._337_._peg_._219 | -
rxn08307_c: CDP-diacylglycerol synthetase (n-C14:0) | CTP + 1,2-ditetradecanoyl-sn-glycerol 3-phosphate <=> PPi + H+ + CDP-1,2-ditetradecanoylglycerol | cytosol | 2.7.7.41 | 1598_._337_._peg_._1232 | -
rxn00905_c: 2-dehydropantoate formaldehyde-lyase (3-methyl-2-oxobutanoate-forming) | 2-Dehydropantoate <=> Formaldehyde + 3-Methyl-2-oxobutanoate | cytosol | 2.1.2.11, 4.1.2.12 | 1598_._337_._peg_._432 | -
rxn03618_c: formaldehyde:NAD+ oxidoreductase (mycothiol-formylating) | NAD + Formaldehyde + Mycothiol <=> NADH + H+ + S-Formylmycothiol | cytosol | 1.2.1.-, 1.2.1.66 | 1598_._337_._peg_._599 | -
rxn08298_c: diacylglycerol kinase (n-C16:1) | ATP + 1,2-Diacyl-sn-glycerol dihexadec-9-enoyl <=> ADP + 1,2-dihexadec-9-enoyl-sn-glycerol 3-phosphate | cytosol | 2.7.1.107 | 1598_._337_._peg_._219 | -
rxn08310_c: CDP-diacylglycerol synthetase (n-C16:1) | CTP + 1,2-dihexadec-9-enoyl-sn-glycerol 3-phosphate <=> PPi + H+ + CDP-1,2-dihexadec-9-enoylglycerol | cytosol | 2.7.7.41 | 1598_._337_._peg_._1232 | -
rxn10283_c: isoheptadecanoyl-UDP-glucosyltransferase (monoglucosyl) | UDP-glucose + 1,2-Diisoheptadecanoyl-sn-glycerol => UDP + Monoglucosyl-1,2 diisoheptadecanoylglycerol | cytosol | - | - | -
rxn10274_c: isoheptadecanoyl-UDP-glucosyltransferase (diglucosyl) | UDP-glucose + Monoglucosyl-1,2 diisoheptadecanoylglycerol => UDP + Diglucosyl-1,2 diisoheptadecanoylglycerol | cytosol | - | - | -
rxn10292_c: isoheptadecanoyl-lipoteichoic acid synthesis (n=24), linked, unsubstituted | 24 CDPglycerol + Diglucosyl-1,2 diisoheptadecanoylglycerol => 24 CMP + 24 H+ + Isoheptadecanoyllipoteichoic acid (n=24), linked, unsubstituted | cytosol | 2.7.8.12 | - | -
rxn10301_c: isoheptadecanoyl-lipoteichoic acid synthesis (n=24), linked, glucose substituted | 24 UDP-glucose + Isoheptadecanoyllipoteichoic acid (n=24), linked, unsubstituted <=> 24 UDP + Isoheptadecanoyllipoteichoic acid (n=24), linked, glucose substituted | cytosol | 2.4.1.52 | 1598_._337_._peg_._2093 or 1598_._337_._peg_._2094 | -
rxn10319_c: isoheptadecanoyl-lipoteichoic acid synthesis (n=24), unlinked, D-alanine substituted | 24 ATP + 24 D-Alanine + Isoheptadecanoyllipoteichoic acid (n=24), linked, unsubstituted => 24 PPi + 24 AMP + 48 H+ + Isoheptadecanoyllipoteichoic acid (n=24), linked, D-alanine substituted | cytosol | - | 1598_._337_._peg_._61 | -
rxn10310_c: isoheptadecanoyl-lipoteichoic acid synthesis (n=24), linked, N-acetylglucosamine substituted | 24 UDP-N-acetylglucosamine + Isoheptadecanoyllipoteichoic acid (n=24), linked, unsubstituted => 24 UDP + Isoheptadecanoyllipoteichoic acid (n=24), linked, N-acetyl-D-glucosamine | cytosol | 2.7.8.- | - | -
rxn10282_c: stearoyl-UDP-glucosyltransferase (monoglucosyl) | UDP-glucose + 1,2-Diacyl-sn-glycerol dioctadecanoyl => UDP + Monoglucosyl-1,2 distearoylglycerol | cytosol | - | - | -
rxn10273_c: stearoyl-UDP-glucosyltransferase (diglucosyl) | UDP-glucose + Monoglucosyl-1,2 distearoylglycerol => UDP + Diglucosyl-1,2 distearoylglycerol | cytosol | - | - | -
rxn10291_c: stearoyl-lipoteichoic acid synthesis (n=24), linked, unsubstituted | 24 CDPglycerol + Diglucosyl-1,2 distearoylglycerol => 24 CMP + 24 H+ + Stearoyllipoteichoic acid (n=24), linked, unsubstituted | cytosol | 2.7.8.12 | - | -
rxn10300_c: stearoyl-lipoteichoic acid synthesis (n=24), linked, glucose substituted | 24 UDP-glucose + Stearoyllipoteichoic acid (n=24), linked, unsubstituted <=> 24 UDP + Stearoyllipoteichoic acid (n=24), linked, glucose substituted | cytosol | 2.4.1.52 | 1598_._337_._peg_._2093 or 1598_._337_._peg_._2094 | -
rxn10318_c: stearoyl-lipoteichoic acid synthesis (n=24), unlinked, D-alanine substituted | 24 ATP + 24 D-Alanine + Stearoyllipoteichoic acid (n=24), linked, unsubstituted => 24 PPi + 24 AMP + 48 H+ + Stearoyllipoteichoic acid (n=24), linked, D-alanine substituted | cytosol | - | 1598_._337_._peg_._61 | -
rxn10309_c: stearoyl-lipoteichoic acid synthesis (n=24), linked, N-acetylglucosamine substituted | 24 UDP-N-acetylglucosamine + Stearoyllipoteichoic acid (n=24), linked, unsubstituted => 24 UDP + Stearoyllipoteichoic acid (n=24), linked, N-acetyl-D-glucosamine | cytosol | 2.7.8.- | - | -
rxn10284_c: anteisoheptadecanoyl-UDP-glucosyltransferase (monoglucosyl) | UDP-glucose + 1,2-Dianteisoheptadecanoyl-sn-glycerol => UDP + Monoglucosyl-1,2 dianteisoheptadecanoylglycerol | cytosol | - | - | -
rxn10275_c: anteisoheptadecanoyl-UDP-glucosyltransferase (diglucosyl) | UDP-glucose + Monoglucosyl-1,2 dianteisoheptadecanoylglycerol => UDP + Diglucosyl-1,2 dianteisoheptadecanoylglycerol | cytosol | - | - | -
rxn10293_c: anteisoheptadecanoyl-lipoteichoic acid synthesis (n=24), linked, unsubstituted | 24 CDPglycerol + Diglucosyl-1,2 dianteisoheptadecanoylglycerol => 24 CMP + 24 H+ + Anteisoheptadecanoyllipoteichoic acid (n=24), linked, unsubstituted | cytosol | 2.7.8.12 | - | -
rxn10302_c: anteisoheptadecanoyl-lipoteichoic acid synthesis (n=24), linked, glucose substituted | 24 UDP-glucose + Anteisoheptadecanoyllipoteichoic acid (n=24), linked, unsubstituted <=> 24 UDP + Anteisoheptadecanoyllipoteichoic acid (n=24), linked, glucose substituted | cytosol | 2.4.1.52 | 1598_._337_._peg_._2093 or 1598_._337_._peg_._2094 | -
rxn10320_c: anteisoheptadecanoyl-lipoteichoic acid synthesis (n=24), unlinked, D-alanine substituted | 24 ATP + 24 D-Alanine + Anteisoheptadecanoyllipoteichoic acid (n=24), linked, unsubstituted => 24 PPi + 24 AMP + 48 H+ + Anteisoheptadecanoyllipoteichoic acid (n=24), linked, D-alanine substituted | cytosol | - | 1598_._337_._peg_._61 | -
rxn10311_c: anteisoheptadecanoyl-lipoteichoic acid synthesis (n=24), linked, N-acetylglucosamine substituted | 24 UDP-N-acetylglucosamine + Anteisoheptadecanoyllipoteichoic acid (n=24), linked, unsubstituted => 24 UDP + Anteisoheptadecanoyllipoteichoic acid (n=24), linked, N-acetyl-D-glucosamine | cytosol | 2.7.8.- | - | -
rxn12225_c: 2-octaprenylphenol hydroxylase | O2 + 2 2-Octaprenylphenol => 2 2-Octaprenyl-6-hydroxyphenol | cytosol | - | - | -
rxn10197_c: TECA4S | H2O + 30 UDP-glucose + 30 UDP-N-acetyl-D-galactosamine => 30 UDP + 30 H+ + 30 UMP + tcam | cytosol | - | - | -
rxn13659_c: acyl-CoA dehydrogenase (isovaleryl-CoA) | NADH + H+ + Dimethylacryloyl-CoA => NAD + Isovaleryl-CoA | cytosol | 1.3.99.10 | - | -
rxn10192_c: CDP-glycerol:poly(glycerophosphate) glycerophosphotransferase | 45 CDPglycerol + N-Acetyl-beta-D-mannosaminyl-1,4-N-acetyl-D- glucosaminyldiphosphoundecaprenol => 45 CMP + 45 H+ + Prenol-45n teichoic acid | cytosol | 2.7.8.12 | - | -
rxn10193_c: Poly(glycerol-phosphate) alpha-glucosyltransferase | 45 UDP-glucose + Prenol-45n teichoic acid <=> 45 UDP + Prenol-45n teichoic acid-glucose substituted | cytosol | 2.4.1.52 | 1598_._337_._peg_._2093 or 1598_._337_._peg_._2094 | -
rxn10191_c: D-alanine-poly(phosphoribitol) ligase | 45 ATP + 45 D-Alanine + Prenol-45n teichoic acid => 45 PPi + 45 AMP + 90 H+ + Prenol-45n teichoic acid-alanine substituted | cytosol | 6.1.1.13 | 1598_._337_._peg_._61 and 1598_._337_._peg_._63 and 1598_._337_._peg_._64 | -
rxn02268_c: (S)-2-methylbutanoyl-CoA:oxygen 2,3-oxidoreductase | 2 H2O + 2 Tiglyl-CoA => O2 + 2 2-Methylbutyryl-CoA | cytosol | 1.3.99.2 | - | -
rxn12224_c: 2-octaprenyl-6-methoxyphenol hydroxylase | O2 + 2-Octaprenyl-6-methoxyphenol => H2O + 2-Octaprenyl-6-methoxy-1,4-benzoquinone | cytosol | - | - | -
rxn10094_c: S-adenosylmethione:2-demethylmenaquinone methyltransferase | S-Adenosyl-L-methionine + 2-Demethylmenaquinone 8 => S-Adenosyl-homocysteine + H+ + Menaquinone 8 | cytosol | - | - | -
rxn08971_c: NADH dehydrogenase (menaquinone-8 & 0 protons) | NADH + H+ + Menaquinone 8 => NAD + Menaquinol 8 | cytosol | 1.6.5.3 | 1598_._337_._peg_._1629 | -
rxn08793_c: L-Lactate dehydrogenase (menaquinone) | L-Lactate + Menaquinone 8 => Pyruvate + Menaquinol 8 | cytosol | 1.1.2.3 | 1598_._337_._peg_._1162 or 1598_._337_._peg_._1252 or 1598_._337_._peg_._1753 or 1598_._337_._peg_._356 or 1598_._337_._peg_._747 | -
rxn08843_c: Lysophospholipase L2 (2-acylglycerophosphoethanolamine, n-C18:0) | H+ + Glycerophosphoethanolamine + ocdca => H2O + 2-Acyl-sn-glycero-3-phosphoethanolamine (n-C18:0) | cytosol | 3.1.1.5 | - | -
rxn09135_c: Phospholipase A1 (phosphatidylethanolamine, n-C18:0) (periplasm) | H+ + ocdca + 2-Acyl-sn-glycero-3-phosphoethanolamine (n-C18:0) => H2O + phosphatidylethanolamine dioctadecanoyl | cytosol | 3.1.1.32 | - | -
rxn08815_c: Lysophospholipase L1 (2-acylglycerophosphoglycerol, n-C18:0) (periplasm) | H+ + ocdca + Glycerophosphoglycerol => H2O + 1-Acyl-sn-glycero-3-phosphoglycerol octadecanoyl | cytosol | 3.1.1.5 | - | -
rxn09163_c: Phospholipase A2 (phosphatidylglycerol, n-C18:0) (periplasm) | H+ + ocdca + 1-Acyl-sn-glycero-3-phosphoglycerol octadecanoyl => H2O + Phosphatidylglycerol dioctadecanoyl | cytosol | 3.1.1.4 | - | -
rxn10336_c: stearoyl-cardiolipin synthase | 2 Phosphatidylglycerol dioctadecanoyl => Glycerol + Stearoylcardiolipin (B. subtilis) | cytosol | - | - | -
rxn03891_c: trans-hexaprenyltranstransferase | Isopentenyldiphosphate + all-trans-Hexaprenyl diphosphate => PPi + H+ + all-trans-Heptaprenyl diphosphate | cytosol | 2.5.1.-, 2.5.1.30 | - | -
rxn12008_c: rxn12008 | Isopentenyldiphosphate + all-trans-Heptaprenyl diphosphate => PPi + H+ + Farnesylfarnesylgeraniol | cytosol | 2.5.1.- | - | -
rxn06672_c: biotin-carboxyl-carrier-protein:carbon-dioxide ligase (ADP-forming) | ATP + H2CO3 + Holo-[carboxylase] <=> ADP + Phosphate + H+ + Carboxybiotin-carboxyl-carrier protein | cytosol | 6.3.4.14 | (1598_._337_._peg_._106 or 1598_._337_._peg_._107 or 1598_._337_._peg_._108) and 1598_._337_._peg_._216 | -
rxn06673_c: Acetyl-CoA:carbon-dioxide ligase (ADP-forming) | Acetyl-CoA + Carboxybiotin-carboxyl-carrier protein => Malonyl-CoA + Holo-[carboxylase] | cytosol | 6.4.1.2 | 1598_._337_._peg_._109 and 1598_._337_._peg_._110 | -